One subsystem of AGORA2 Staphylococcus aureus subsp aureus CIG1524, a genome-scale metabolic model of Staphylococcus aureus subsp aureus CIG1524, version 2.01: 74 reactions and 32 genes.

1. CDP-glycerol polyglycerophosphate glycerophosphotransferase
   N-Acetyl-beta-D-mannosaminyl-1,4-N-acetyl-D- glucosaminyldiphosphoundecaprenol + 45 CDPglycerol <=> 45 CMP + 45 H+ + Prenol-45n teichoic acid  (cytosol)
   Genes: DH38_RS09610 and unknown gene

2. D-alanine-polyphosphoribitol ligase
   45 D-alanine + 45 ATP + Prenol-45n teichoic acid => 45 AMP + 45 H2O + 45 Diphosphate + Prenol-45n teichoic acid-alanine substituted  (cytosol)
   Genes: DH38_RS10570 and DH38_RS10580 and DH38_RS10575 and DH38_RS10585

3. Teichoic acid D-alanine substituted export
   Peptidoglycan polymer (n-1 subunits) + Prenol-45n teichoic acid-alanine substituted <=> glycerol teichoic acid (n=45), linked, D-ala substituted + Undecaprenyl phosphate  (cytosol)
   Genes: (DH38_RS15340 or DH38_RS09605) and (DH38_RS15345 or DH38_RS09600)

4. UDP-N-acetylglucosamine:undecaprenylphosphate N-acetylglucosamine -1-phosphate transferase, EC 2.7.8.33
   UDP-N-acetyl-alpha-D-glucosamine(2-) + Undecaprenyl phosphate => UMP + Undecaprenyl diphospho N-acetyl-glucosamine  (cytosol)
   Genes: DH38_RS10130

5. Minor teichoic acid synthesis (n=30)
   H2O + 30 UDP-N-acetyl-D-galactosamine(2-) + 30 UDPglucose <=> minor teichoic acid (acetylgalactosamine glucose phosphate, n=30) + 30 UDP + 30 UMP  (cytosol)

6. teichuronic acid n=45 unlinked GalNAc-GlcA repeated
   45 UDP-N-acetyl-D-galactosamine(2-) + 45 UDP-D-glucuronate <=> 45 H+ + teichuronic acid (GlcA + GalNac, 45 repeating unit) + 45 UDP + 45 UMP  (cytosol)
   Genes: unknown genes and DH38_RS07190 and unknown genes

7. phospho-N-acetylmuramoyl-pentapeptide-transferase (gamma-glutamate), EC 2.7.8.13
   UDP-N-acetylmuramoyl-L-alanyl-gamma-D-glutamyl-L-lysyl-D-alanyl-D-alanine + Undecaprenyl phosphate => Undecaprenyl-diphospho-N-acetylmuramoyl-L-alanyl-gamma-D-glutamyl-L-lysyl-D-alanyl-D-alanine + UMP  (cytosol)
   Genes: DH38_RS11750

8. UDP-N-acetylglucosamine-N-acetylmuramyl-(pentapeptide)pyrophosphoryl-undecaprenol N-acetylglucosamine transferase, EC 2.4.1.227
   Undecaprenyl-diphospho-N-acetylmuramoyl-L-alanyl-gamma-D-glutamyl-L-lysyl-D-alanyl-D-alanine + UDP-N-acetyl-alpha-D-glucosamine(2-) => H+ + Undecaprenyl-diphospho-N-acetylmuramoyl-(N-acetylglucosamine)-L-alanyl-gamma-D-glutamyl-L-lysyl-D-alanyl-D-alanine + UDP  (cytosol)
   Genes: DH38_RS12990

9. glutamine synthetase (uaaGgla), EC 6.3.1.2
   ATP + Ammonium + Undecaprenyl-diphospho-N-acetylmuramoyl-(N-acetylglucosamine)-L-alanyl-gamma-D-glutamyl-L-lysyl-D-alanyl-D-alanine => ADP + H+ + phosphate + Undecaprenyl-diphospho-N-acetylmuramoyl-(N-acetylglucosamine)-L-alanyl-D-isoglutaminyl-L-lysyl-D-alanyl-D-alanine  (cytosol)
   Genes: DH38_RS12385

10. phospho-N-acetylmuramoyl-pentapeptide-transferase (meso-2,6-diaminopimelate), EC 2.7.8.13
   Undecaprenyl phosphate + UDP-N-acetylmuramoyl-L-alanyl-D-glutamyl-meso-2,6-diaminopimeloyl-D-alanyl-D-alanine => Undecaprenyl-diphospho-N-acetylmuramoyl-L-alanyl-D-glutamyl-meso-2,6-diaminopimeloyl-D-alanyl-D-alanine + UMP  (cytosol)
   Genes: DH38_RS11750

11. UDP-N-acetylglucosamine-N-acetylmuramyl-(pentapeptide)pyrophosphoryl-undecaprenol N-acetylglucosamine transferase, EC 2.4.1.227
   UDP-N-acetyl-alpha-D-glucosamine(2-) + Undecaprenyl-diphospho-N-acetylmuramoyl-L-alanyl-D-glutamyl-meso-2,6-diaminopimeloyl-D-alanyl-D-alanine => H+ + Undecaprenyl-diphospho-N-acetylmuramoyl-(N-acetylglucosamine)-L-ala-D-glu-meso-2,6-diaminopimeloyl-D-ala-D-ala + UDP  (cytosol)
   Genes: DH38_RS12990

12. glutamine synthetase (uaagmda), EC 6.3.1.2
   ATP + Ammonium + Undecaprenyl-diphospho-N-acetylmuramoyl-(N-acetylglucosamine)-L-ala-D-glu-meso-2,6-diaminopimeloyl-D-ala-D-ala => ADP + H+ + phosphate + Undecaprenyl-diphospho-N-acetylmuramoyl-(N-acetylglucosamine)-L-alanyl-D-glutaminyl-meso-2,6-diaminopimeloyl-D-alanyl-D-alanine  (cytosol)
   Genes: DH38_RS12385

13. Peptidoglycan subunit synthesis
   Peptidoglycan polymer (n-1 subunits) + H+ + Undecaprenyl-diphospho-N-acetylmuramoyl-(N-acetylglucosamine)-L-ala-D-glu-meso-2,6-diaminopimeloyl-D-ala-D-ala => Peptidoglycan polymer (n subunits) + CO2 + Undecaprenyl diphosphate  (cytosol)
   Genes: DH38_RS13135 or DH38_RS14445

14. undecaprenyl-diphosphatase, EC 3.6.1.27
   H2O + Undecaprenyl diphosphate => H+ + phosphate + Undecaprenyl phosphate  (cytosol)
   Genes: DH38_RS09830

15. Teichoic acid glucose substituted export
   Peptidoglycan polymer (n-1 subunits) + Prenol-45n teichoic acid-glucose substituted <=> glycerol teichoic acid (n=45), linked, glucose substituted + Undecaprenyl phosphate  (cytosol)
   Genes: (DH38_RS15345 or DH38_RS09600) and (DH38_RS09605 or DH38_RS15340)

16. Teichoic acid unsubstituted export
   Peptidoglycan polymer (n-1 subunits) + Prenol-45n teichoic acid <=> glycerol teichoic acid (n=45), linked, unsubstituted + Undecaprenyl phosphate  (cytosol)
   Genes: (DH38_RS09605 or DH38_RS15340) and (DH38_RS09600 or DH38_RS15345)

17. Polyglycerol-phosphate alpha-glucosyltransferase
   Prenol-45n teichoic acid + 45 UDPglucose <=> 45 H+ + Prenol-45n teichoic acid-glucose substituted + 45 UDP  (cytosol)
   Genes: DH38_RS04320 or DH38_RS09255 or DH38_RS09250

18. glucosamine-1-phosphate N-acetyltransferase, EC 2.3.1.157
   Acetyl-CoA + D-Glucosamine 1-phosphate => N-Acetyl-D-glucosamine 1-phosphate + CoA + H+  (cytosol)
   Genes: 931454.3.994_5_4.peg

19. glutamine synthetase (uaaAgld), EC 6.3.1.2
   ATP + Ammonium + Undecaprenyl-diphospho-N-acetylmuramoyl-(N-acetylglucosamine)-L-alanyl-D-glutamyl-L-lysyl-D-alanyl-D-alanine => ADP + H+ + phosphate + Undecaprenyl-diphospho-N-acetylmuramoyl-(N-acetylglucosamine)-L-alanyl-D-glutaminyl-L-lysyl-D-alanyl-D-alanine  (cytosol)
   Genes: DH38_RS12385

20. Hexadecanoyl(palmitoyl)-glycerol-3-phosphate O-acyltransferase
   Glycerol 3-phosphate + fa6coa,Iso-C16:0 CoA Isohexadecanoyl-CoA <=> 1-hexadecanoyl-sn-glycerol 3-phosphate + CoA  (cytosol)
   Genes: DH38_RS12670 and DH38_RS11985

21. isoheptadecanoyl-UDP-glucosyltransferase (monoglucosyl)
   1,2-Diisoheptadecanoyl-sn-glycerol + UDPglucose <=> H+ + Monoglucosyl-1,2 diisoheptadecanoylglycerol + UDP  (cytosol)
   Genes: DH38_RS10960

22. isoheptadecanoyl-UDP-glucosyltransferase (diglucosyl)
   Monoglucosyl-1,2 diisoheptadecanoylglycerol + UDPglucose <=> Diglucosyl-1,2 diisoheptadecanoylglycerol + H+ + UDP  (cytosol)
   Genes: DH38_RS10960

23. isoheptadecanoyl-lipoteichoic acid synthesis (n=24), linked, unsubstituted, EC 2.7.8.12
   24 CDPglycerol + Diglucosyl-1,2 diisoheptadecanoylglycerol <=> 24 CMP + 24 H+ + Isoheptadecanoyllipoteichoic acid (n=24), linked, unsubstituted  (cytosol)

24. Isoheptadecanoyl-lipoteichoic acid synthesis n=24 linked glucose substituted
   Isoheptadecanoyllipoteichoic acid (n=24), linked, unsubstituted + 24 UDPglucose <=> 24 H+ + Isoheptadecanoyllipoteichoic acid (n=24), linked, glucose substituted + 24 UDP  (cytosol)
   Genes: DH38_RS09250 or DH38_RS09255 or DH38_RS04320

25. Isoheptadecanoyl-lipoteichoic acid synthesis n=24 unlinked D-alanine substituted
   24 D-alanine + 24 ATP + Isoheptadecanoyllipoteichoic acid (n=24), linked, unsubstituted => 24 AMP + 24 H2O + Isoheptadecanoyllipoteichoic acid (n=24), linked, D-alanine substituted + 24 Diphosphate  (cytosol)
   Genes: DH38_RS10585

26. isoheptadecanoyl-lipoteichoic acid synthesis (n=24), linked, N-acetylglucosamine substituted, EC 2.7.8.-
   Isoheptadecanoyllipoteichoic acid (n=24), linked, unsubstituted + 24 UDP-N-acetyl-alpha-D-glucosamine(2-) <=> 24 H+ + Isoheptadecanoyllipoteichoic acid (n=24), linked, N-acetyl-D-glucosamine + 24 UDP  (cytosol)
   Genes: DH38_RS10130

27. isopentadecanoyl-UDP-glucosyltransferase (monoglucosyl)
   1,2-Diisopentadecanoyl-sn-glycerol + UDPglucose <=> H+ + Monoglucosyl-1,2 diisopentadecanoylglycerol + UDP  (cytosol)
   Genes: DH38_RS10960

28. isopentadecanoyl-UDP-glucosyltransferase (diglucosyl)
   Monoglucosyl-1,2 diisopentadecanoylglycerol + UDPglucose <=> Diglucosyl-1,2 diisopentadecanoylglycerol + H+ + UDP  (cytosol)
   Genes: DH38_RS10960

29. isotetradecanoyl-UDP-glucosyltransferase (monoglucosyl)
   1,2-Diisotetradecanoyl-sn-glycerol + UDPglucose <=> H+ + Monoglucosyl-1,2 diisotetradecanoylglycerol + UDP  (cytosol)
   Genes: DH38_RS10960

30. isotetradecanoyl-UDP-glucosyltransferase (diglucosyl)
   Monoglucosyl-1,2 diisotetradecanoylglycerol + UDPglucose <=> Diglucosyl-1,2 diisotetradecanoylglycerol + H+ + UDP  (cytosol)
   Genes: DH38_RS10960

31. isohexadecanoyl-UDP-glucosyltransferase (monoglucosyl)
   1,2-Diisohexadecanoyl-sn-glycerol + UDPglucose <=> H+ + Monoglucosyl-1,2 diisohexadecanoylglycerol + UDP  (cytosol)
   Genes: DH38_RS10960

32. isohexadecanoyl-UDP-glucosyltransferase (diglucosyl)
   Monoglucosyl-1,2 diisohexadecanoylglycerol + UDPglucose <=> Diglucosyl-1,2 diisohexadecanoylglycerol + H+ + UDP  (cytosol)
   Genes: DH38_RS10960

33. Myristoyl-UDP-glucosyltransferase monoglucosyl
   1,2-Diacyl-sn-glycerol (ditetradecanoyl, n-C14:0) + UDPglucose <=> H+ + Monoglucosyl-1,2 dimyristoylglycerol + UDP  (cytosol)
   Genes: DH38_RS10960

34. Myristoyl-UDP-glucosyltransferase diglucosyl
   Monoglucosyl-1,2 dimyristoylglycerol + UDPglucose <=> Diglucosyl-1,2 dimyristoylglycerol + H+ + UDP  (cytosol)
   Genes: DH38_RS10960

35. phosphoglucosamine mutase, EC 5.4.2.10
   D-Glucosamine 1-phosphate <=> D-Glucosamine 6-phosphate  (cytosol)
   Genes: 931454.3.2543_3.peg or 931454.3.313_3.peg

36. Palmitoyl-UDP-glucosyltransferase monoglucosyl
   1,2-Diacyl-sn-glycerol (dihexadecanoyl, n-C16:0) + UDPglucose <=> H+ + Monoglucosyl-1,2 dipalmitoylglycerol + UDP  (cytosol)
   Genes: DH38_RS10960

37. Palmitoyl-UDP-glucosyltransferase diglucosyl
   Monoglucosyl-1,2 dipalmitoylglycerol + UDPglucose <=> Diglucosyl-1,2 dipalmitoylglycerol + H+ + UDP  (cytosol)
   Genes: DH38_RS10960

38. Stearoyl-glycerol-3-phosphate O-acyltransferase
   Glycerol 3-phosphate + Stearoyl-CoA (n-C18:0CoA) => 1-octadecanoyl-sn-glycerol 3-phosphate + CoA  (cytosol)
   Genes: DH38_RS11985 and DH38_RS12670

39. Stearoyl-UDP-glucosyltransferase monoglucosyl
   1,2-Diacyl-sn-glycerol (dioctadecanoyl, n-C18:0) + UDPglucose => H+ + Monoglucosyl-1,2 distearoylglycerol + UDP  (cytosol)
   Genes: DH38_RS10960

40. Stearoyl-UDP-glucosyltransferase diglucosyl
   Monoglucosyl-1,2 distearoylglycerol + UDPglucose => Diglucosyl-1,2 distearoylglycerol + H+ + UDP  (cytosol)
   Genes: DH38_RS10960

41. stearoyl-lipoteichoic acid synthesis (n=24), linked, unsubstituted, EC 2.7.8.12
   24 CDPglycerol + Diglucosyl-1,2 distearoylglycerol <=> 24 CMP + 24 H+ + Stearoyllipoteichoic acid (n=24), linked, unsubstituted  (cytosol)

42. Stearoyl-lipoteichoic acsd synthesis n=24 linked glucose substituted
   Stearoyllipoteichoic acid (n=24), linked, unsubstituted + 24 UDPglucose <=> 24 H+ + Stearoyllipoteichoic acid (n=24), linked, glucose substituted + 24 UDP  (cytosol)
   Genes: DH38_RS04320 or DH38_RS09255 or DH38_RS09250

43. Stearoyl-lipoteichoic acid synthesis n=24 unlinked D-alanine substituted
   24 D-alanine + 24 ATP + Stearoyllipoteichoic acid (n=24), linked, unsubstituted => 24 AMP + 24 H2O + 24 Diphosphate + Stearoyllipoteichoic acid (n=24), linked, D-alanine substituted  (cytosol)
   Genes: DH38_RS10585

44. stearoyl-lipoteichoic acid synthesis (n=24), linked, N-acetylglucosamine substituted, EC 2.7.8.-
   Stearoyllipoteichoic acid (n=24), linked, unsubstituted + 24 UDP-N-acetyl-alpha-D-glucosamine(2-) <=> 24 H+ + Stearoyllipoteichoic acid (n=24), linked, N-acetyl-D-glucosamine + 24 UDP  (cytosol)
   Genes: DH38_RS10130

45. Tetradecanoyl-CoA(myristoyl)-glycerol-3-phosphate O-acyltransferase
   Glycerol 3-phosphate + Tetradecanoyl-CoA (n-C14:0CoA) <=> 1-tetradecanoyl-sn-glycerol 3-phosphate + CoA  (cytosol)
   Genes: DH38_RS11985 and DH38_RS12670

46. anteisoheptadecanoyl-lipoteichoic acid synthesis (n=24), linked, unsubstituted, EC 2.7.8.12
   24 CDPglycerol + Diglucosyl-1,2 dianteisoheptadecanoylglycerol <=> Anteisoheptadecanoyllipoteichoic acid (n=24), linked, unsubstituted + 24 CMP + 24 H+  (cytosol)

47. Anteisoheptadecanoyl-lipoteichoic acid synthesis n=24 linked glucose substituted
   Anteisoheptadecanoyllipoteichoic acid (n=24), linked, unsubstituted + 24 UDPglucose <=> Anteisoheptadecanoyllipoteichoic acid (n=24), linked, glucose substituted + 24 H+ + 24 UDP  (cytosol)
   Genes: DH38_RS09250 or DH38_RS09255 or DH38_RS04320

48. Anteisoheptadecanoyl-lipoteichoic acid synthesis n=24 unlinked D-alanine substituted
   Anteisoheptadecanoyllipoteichoic acid (n=24), linked, unsubstituted + 24 D-alanine + 24 ATP => Anteisoheptadecanoyllipoteichoic acid (n=24), linked, D-alanine substituted + 24 AMP + 24 H2O + 24 Diphosphate  (cytosol)
   Genes: DH38_RS10585

49. anteisoheptadecanoyl-lipoteichoic acid synthesis (n=24), linked, N-acetylglucosamine substituted, EC 2.7.8.-
   Anteisoheptadecanoyllipoteichoic acid (n=24), linked, unsubstituted + 24 UDP-N-acetyl-alpha-D-glucosamine(2-) <=> Anteisoheptadecanoyllipoteichoic acid (n=24), linked, N-acetyl-D-glucosamine + 24 H+ + 24 UDP  (cytosol)
   Genes: DH38_RS10130

50. Myristoyl-lipoteichoic acid synthesis n=24 linked glucose substituted
   Myristoyllipoteichoic acid (n=24), linked, unsubstituted + 24 UDPglucose <=> 24 H+ + Myristoyllipoteichoic acid (n=24), linked, glucose substituted + 24 UDP  (cytosol)
   Genes: DH38_RS04320 or DH38_RS09255 or DH38_RS09250

51. Palmitoyl-lipoteichoic acid synthesis n=24 linked glucose substituted
   Palmitoyllipoteichoic acid (n=24), linked, unsubstituted + 24 UDPglucose <=> 24 H+ + Palmitoyllipoteichoic acid (n=24), linked, glucose substituted + 24 UDP  (cytosol)
   Genes: DH38_RS09250 or DH38_RS09255 or DH38_RS04320

52. Anteisopentadecanoyl-lipoteichoic acid synthesis n=24 linked glucose substituted
   Anteisopentadecanoyllipoteichoic acid (n=24), linked, unsubstituted + 24 UDPglucose <=> Anteisopentadecanoyllipoteichoic acid (n=24), linked, glucose substituted + 24 H+ + 24 UDP  (cytosol)
   Genes: DH38_RS04320 or DH38_RS09250 or DH38_RS09255

53. Isotetradecanoyl-lipoteichoic acid synthesis n=24 linked glucose substituted
   Isotetradecanoyllipoteichoic acid (n=24), linked, unsubstituted + 24 UDPglucose <=> 24 H+ + Isotetradecanoyllipoteichoic acid (n=24), linked, glucose substituted + 24 UDP  (cytosol)
   Genes: DH38_RS04320 or DH38_RS09250 or DH38_RS09255

54. Isopentadecanoyl-lipoteichoic acid synthesis n=24 linked glucose substituted
   Isopentadecanoyllipoteichoic acid (n=24), linked, unsubstituted + 24 UDPglucose <=> 24 H+ + Isopentadecanoyllipoteichoic acid (n=24), linked, glucose substituted + 24 UDP  (cytosol)
   Genes: DH38_RS09255 or DH38_RS09250 or DH38_RS04320

55. Isohexadecanoyl-lipoteichoic acid synthesis n=24 linked glucose substituted
   Isohexadecanoyllipoteichoic acid (n=24), linked, unsubstituted + 24 UDPglucose <=> 24 H+ + Isohexadecanoyllipoteichoic acid (n=24), linked, glucose substituted + 24 UDP  (cytosol)
   Genes: DH38_RS09255 or DH38_RS09250 or DH38_RS04320

56. Myristoyl-lipoteichoic acid synthesis n=24 unlinked D-alanine substituted
   24 D-alanine + 24 ATP + Myristoyllipoteichoic acid (n=24), linked, unsubstituted => 24 AMP + 24 H2O + Myristoyllipoteichoic acid (n=24), linked, D-alanine substituted + 24 Diphosphate  (cytosol)
   Genes: DH38_RS10585

57. Palmitoyl-lipoteichoic acid synthesis n=24 unlinked D-alanine substituted
   24 D-alanine + 24 ATP + Palmitoyllipoteichoic acid (n=24), linked, unsubstituted => 24 AMP + 24 H2O + Palmitoyllipoteichoic acid (n=24), linked, D-alanine substituted + 24 Diphosphate  (cytosol)
   Genes: DH38_RS10585

58. Anteisopentadecanoyl-lipoteichoic acid synthesis n=24 unlinked D-alanine substituted
   Anteisopentadecanoyllipoteichoic acid (n=24), linked, unsubstituted + 24 D-alanine + 24 ATP => Anteisopentadecanoyllipoteichoic acid (n=24), linked, D-alanine substituted + 24 AMP + 24 H2O + 24 Diphosphate  (cytosol)
   Genes: DH38_RS10585

59. Isotetradecanoyl-lipoteichoic acid synthesis n=24 unlinked D-alanine substituted
   24 D-alanine + 24 ATP + Isotetradecanoyllipoteichoic acid (n=24), linked, unsubstituted => 24 AMP + 24 H2O + Isotetradecanoyllipoteichoic acid (n=24), linked, D-alanine substituted + 24 Diphosphate  (cytosol)
   Genes: DH38_RS10585

60. Isopentadecanoyl-lipoteichoic acid synthesis n=24 unlinked D-alanine substituted
   24 D-alanine + 24 ATP + Isopentadecanoyllipoteichoic acid (n=24), linked, unsubstituted => 24 AMP + 24 H2O + Isopentadecanoyllipoteichoic acid (n=24), linked, D-alanine substituted + 24 Diphosphate  (cytosol)
   Genes: DH38_RS10585

61. Isohexadecanoyl-lipoteichoic acid synthesis n=24 unlinked D-alanine substituted
   24 D-alanine + 24 ATP + Isohexadecanoyllipoteichoic acid (n=24), linked, unsubstituted => 24 AMP + 24 H2O + Isohexadecanoyllipoteichoic acid (n=24), linked, D-alanine substituted + 24 Diphosphate  (cytosol)
   Genes: DH38_RS10585

62. myristoyl-lipoteichoic acid synthesis (n=24), linked, N-acetylglucosamine substituted, EC 2.7.8.-
   Myristoyllipoteichoic acid (n=24), linked, unsubstituted + 24 UDP-N-acetyl-alpha-D-glucosamine(2-) <=> 24 H+ + Myristoyllipoteichoic acid (n=24), linked, N-acetyl-D-glucosamine + 24 UDP  (cytosol)
   Genes: DH38_RS10130

63. palmitoyl-lipoteichoic acid synthesis (n=24), linked, N-acetylglucosamine substituted, EC 2.7.8.-
   Palmitoyllipoteichoic acid (n=24), linked, unsubstituted + 24 UDP-N-acetyl-alpha-D-glucosamine(2-) <=> 24 H+ + Palmitoyllipoteichoic acid (n=24), linked, N-acetyl-D-glucosamine + 24 UDP  (cytosol)
   Genes: DH38_RS10130

64. anteisopentadecanoyl-lipoteichoic acid synthesis (n=24), linked, N-acetylglucosamine substituted, EC 2.7.8.-
   Anteisopentadecanoyllipoteichoic acid (n=24), linked, unsubstituted + 24 UDP-N-acetyl-alpha-D-glucosamine(2-) <=> Anteisopentadecanoyllipoteichoic acid (n=24), linked, N-acetyl-D-glucosamine + 24 H+ + 24 UDP  (cytosol)
   Genes: DH38_RS10130

65. isotetradecanoyl-lipoteichoic acid synthesis (n=24), linked, N-acetylglucosamine substituted, EC 2.7.8.-
   Isotetradecanoyllipoteichoic acid (n=24), linked, unsubstituted + 24 UDP-N-acetyl-alpha-D-glucosamine(2-) <=> 24 H+ + Isotetradecanoyllipoteichoic acid (n=24), linked, N-acetyl-D-glucosamine + 24 UDP  (cytosol)
   Genes: DH38_RS10130

66. isopentadecanoyl-lipoteichoic acid synthesis (n=24), linked, N-acetylglucosamine substituted, EC 2.7.8.-
   Isopentadecanoyllipoteichoic acid (n=24), linked, unsubstituted + 24 UDP-N-acetyl-alpha-D-glucosamine(2-) <=> 24 H+ + Isopentadecanoyllipoteichoic acid (n=24), linked, N-acetyl-D-glucosamine + 24 UDP  (cytosol)
   Genes: DH38_RS10130

67. isohexadecanoyl-lipoteichoic acid synthesis (n=24), linked, N-acetylglucosamine substituted, EC 2.7.8.-
   Isohexadecanoyllipoteichoic acid (n=24), linked, unsubstituted + 24 UDP-N-acetyl-alpha-D-glucosamine(2-) <=> 24 H+ + Isohexadecanoyllipoteichoic acid (n=24), linked, N-acetyl-D-glucosamine + 24 UDP  (cytosol)
   Genes: DH38_RS10130

68. UDP-N-acetylenolpyruvoylglucosamine reductase, EC 1.1.1.158
   H+ + NADPH + UDP-N-acetyl-3-O-(1-carboxyvinyl)-D-glucosamine => NADP+ + UDP-N-acetylmuramate  (cytosol)
   Genes: DH38_RS10085

69. UDP-N-acetylmuramoyl-L-alanine synthetase, EC 6.3.2.8
   L-alanine + ATP + UDP-N-acetylmuramate => ADP + H+ + phosphate + UDP-N-acetylmuramoyl-L-alanine  (cytosol)
   Genes: DH38_RS14495

70. UDP-N-acetylmuramoyl-L-alanyl-D-glutamate synthetase, EC 6.3.2.9
   ATP + D-Glutamate + UDP-N-acetylmuramoyl-L-alanine => ADP + H+ + phosphate + UDP-N-acetylmuramoyl-L-alanyl-D-glutamate  (cytosol)
   Genes: DH38_RS11755

71. UDP-N-acetylmuramoyl-L-alanyl-D-glutamyl-meso-2,6-diaminopimelate synthetase, EC 6.3.2.13
   meso-2,6-Diaminoheptanedioate + ATP + UDP-N-acetylmuramoyl-L-alanyl-D-glutamate => ADP + H+ + phosphate + UDP-N-acetylmuramoyl-L-alanyl-D-gamma-glutamyl-meso-2,6-diaminopimelate  (cytosol)

72. UDP-N-acetylmuramoyl-L-alanyl-D-glutamyl-meso-2,6-diaminopimeloyl-D-alanyl-D-alanine synthetase, EC 6.3.2.15
   D-Alanyl-D-alanine + ATP + UDP-N-acetylmuramoyl-L-alanyl-D-gamma-glutamyl-meso-2,6-diaminopimelate => ADP + H+ + phosphate + UDP-N-acetylmuramoyl-L-alanyl-D-glutamyl-meso-2,6-diaminopimeloyl-D-alanyl-D-alanine  (cytosol)

73. Undecaprenyl diphosphate synthase, EC 2.5.1.31
   Farnesyl diphosphate + 8 Isopentenyl diphosphate => 8 Diphosphate + Undecaprenyl diphosphate  (cytosol)
   Genes: DH38_RS12145

74. URFGTT, EC 2.1.1.-
   2-Octaprenyl-6-methoxy-1,4-benzoquinone + S-Adenosyl-L-methionine => 2-Octaprenyl-3-methyl-6-methoxy-1,4-benzoquinone + S-Adenosyl-L-homocysteine + H+  (cytosol)
   Genes: 931454.3.1875_13.peg or 931454.3.772_13.peg

Subsystem: Cell wall biosynthesis